One subsystem of SRR9205864.asm1 (Gibbons-Lab/2021_microbiome_course_data), a genome-scale metabolic model of an organism or community that the file does not name: 40 reactions and 26 genes.
The model file names no subsystems; reactions are grouped by the subsystem or pathway that their identifiers have in BiGG, VMH, KEGG or MetaCyc, so a group may be only a fragment of its pathway.

reaction | equation | compartment | EC | gene rule | PMID
Acetylglutamate kinase | N-Acetyl-L-glutamate + ATP → N-Acetyl-L-glutamyl 5-phosphate + ADP | cytosol | 2.7.2.8 | k141_2105_74 | -
N-acetyl-g-glutamyl-phosphate reductase | N-Acetyl-L-glutamate 5-semialdehyde + Nicotinamide adenine dinucleotide phosphate + Phosphate ⇌ N-Acetyl-L-glutamyl 5-phosphate + H+ + Nicotinamide adenine dinucleotide phosphate - reduced | cytosol | 1.2.1.38 | k141_578_13 | -
Acetylornithine transaminase | N2-Acetyl-L-ornithine + 2-Oxoglutarate ⇌ N-Acetyl-L-glutamate 5-semialdehyde + L-Glutamate | cytosol | 2.6.1.11 | k141_3145_38 or k141_578_12 | -
Glutamate 5-kinase | ATP + L-Glutamate → ADP + L-Glutamate 5-phosphate | cytosol | 2.7.2.11 | k141_882_3 or k141_882_4 | -
Glutamate-5-semialdehyde dehydrogenase | L-Glutamate 5-phosphate + H+ + Nicotinamide adenine dinucleotide phosphate - reduced → L-Glutamate 5-semialdehyde + Nicotinamide adenine dinucleotide phosphate + Phosphate | cytosol | 1.2.1.41 | k141_882_4 | -
L-glutamate 5-semialdehyde dehydratase (spontaneous) | L-Glutamate 5-semialdehyde → 1-Pyrroline-5-carboxylate + H2O + H+ | cytosol | - | none (spontaneous) | -
1-pyrroline-5-carboxylate dehydrogenase | 1-Pyrroline-5-carboxylate + 2 H2O + Nicotinamide adenine dinucleotide → L-Glutamate + H+ + Nicotinamide adenine dinucleotide - reduced | cytosol | 1.2.1.88, 1.5.1.12 | k141_374_44 | -
Ornithine transaminase | 2-Oxoglutarate + Ornithine ⇌ L-Glutamate 5-semialdehyde + L-Glutamate | cytosol | 2.6.1.13 | k141_3145_38 or k141_578_12 | -
Pyrroline-5-carboxylate reductase | 1-Pyrroline-5-carboxylate + 2 H+ + Nicotinamide adenine dinucleotide phosphate - reduced → Nicotinamide adenine dinucleotide phosphate + L-Proline | cytosol | 1.5.1.2 | k141_578_11 | -
Proline dehydrogenase | Flavin adenine dinucleotide oxidized + L-Proline → 1-Pyrroline-5-carboxylate + Flavin adenine dinucleotide reduced + H+ | cytosol | 1.5.-.-, 1.5.99.8 | k141_374_44 | -
Pyrroline-5-carboxylate reductase(nadh) | 1-Pyrroline-5-carboxylate + 2 H+ + Nicotinamide adenine dinucleotide - reduced → Nicotinamide adenine dinucleotide + L-Proline | cytosol | 1.5.1.2, 1.5.99.8 | k141_578_11 | -
Proline dehydrogenase (q8) | L-Proline + Ubiquinone-8 → 1-Pyrroline-5-carboxylate + H+ + Ubiquinol-8 | cytosol | - | k141_374_44 | -
Glutamate 5 semialdehyde dehydrogenase | L-Glutamate 5-phosphate + H+ + Nicotinamide adenine dinucleotide - reduced → L-Glutamate 5-semialdehyde + Nicotinamide adenine dinucleotide + Phosphate | cytosol | 1.2.1.41 | k141_882_4 | -
Adenosylmethionine decarboxylase | S-Adenosyl-L-methionine + H+ → S-Adenosylmethioninamine + CO2 | cytosol | 4.1.1.50 | - | -
Spermidine synthase | S-Adenosylmethioninamine + Putrescine → 5-Methylthioadenosine + H+ + Spermidine | cytosol | 2.5.1.16 | - | -
Methylthioadenosine nucleosidase | 5-Methylthioadenosine + H2O → 5-Methylthio-D-ribose + Adenine | cytosol | 3.2.2.16, 3.2.2.9 | k141_1335_3 or k141_3691_366 | -
5-methylthioribose kinase | 5-Methylthio-D-ribose + ATP → 5-Methylthio-5-deoxy-D-ribose 1-phosphate + ADP + H+ | cytosol | 2.7.1.100 | - | -
5-methylthioribose-1-phosphate isomerase | 5-Methylthio-5-deoxy-D-ribose 1-phosphate ⇌ 5-Methylthio-5-deoxy-D-ribulose 1-phosphate | cytosol | 5.3.1.23 | - | -
5-Methylthio-5-deoxy-D-ribulose 1-phosphate dehydratase | 5-Methylthio-5-deoxy-D-ribulose 1-phosphate → 2,3-diketo-5-methylthio-1-phosphopentane + H2O | cytosol | 4.2.1.109 | - | -
Aminopeptidase (pro-gly) | H2O + L-Prolinylglycine → Glycine + L-Proline | cytosol | - | k141_2617_36 | -
Arginine decarboxylase | L-Arginine + H+ → Agmatine + CO2 | periplasm | 4.1.1.19 | k141_2105_73 | -
Carbamoyl-phosphate synthase (glutamine-hydrolysing) | 2 ATP + L-Glutamine + H2O + Bicarbonate → 2 ADP + Carbamoyl phosphate + L-Glutamate + 2 H+ + Phosphate | cytosol | 6.3.5.5 | k141_3467_193 or k141_3467_194 or k141_369_1 or (k141_3074_25 and k141_326_1) or (k141_3074_25 and k141_3467_194) or (k141_326_1 and k141_3467_193) or (k141_326_2 and k141_3467_194) or (k141_3467_193 and k141_3467_194) or (k141_3467_194 and k141_369_1) | -
Ornithine carbamoyltransferase | Carbamoyl phosphate + Ornithine ⇌ L-Citrulline + H+ + Phosphate | cytosol | 2.1.3.3 | k141_882_5 | -
Argininosuccinate synthase | L-Aspartate + ATP + L-Citrulline → AMP + N(omega)-(L-Arginino)succinate + H+ + Diphosphate | cytosol | 6.3.4.5 | k141_3691_414 or k141_578_14 | -
Argininosuccinate lyase | N(omega)-(L-Arginino)succinate ⇌ L-Arginine + Fumarate | cytosol | 4.3.2.1 | k141_3691_414 | -
Arginine decarboxylase | L-Arginine + H+ → Agmatine + CO2 | cytosol | 4.1.1.19 | k141_2105_73 | -
L Arginine pyruvate transaminase | L-Arginine + Pyruvate ⇌ 2-Oxoarginine + L-Alanine | cytosol | 2.6.1.84 | k141_3467_522 | -
Putrescine Transaminase | 2-Oxoglutarate + Putrescine → 4-Aminobutanal + L-Glutamate | cytosol | 2.6.1.29, 2.6.1.82 | k141_2757_399 | -
Aminobutyraldehyde dehydrogenase | 4-Aminobutanal + H2O + Nicotinamide adenine dinucleotide → 4-Aminobutanoate + 2 H+ + Nicotinamide adenine dinucleotide - reduced | cytosol | 1.2.1.-, 1.2.1.19, 1.2.1.3 | k141_333_15 | -
4-aminobutyrate transaminase | 4-Aminobutanoate + 2-Oxoglutarate → L-Glutamate + Succinic semialdehyde | cytosol | 2.6.1.19 | k141_2757_399 or k141_3145_38 | -
Succinate-semialdehyde dehydrogenase (NAD) | H2O + Nicotinamide adenine dinucleotide + Succinic semialdehyde → 2 H+ + Nicotinamide adenine dinucleotide - reduced + Succinate | cytosol | 1.2.1.16, 1.2.1.24 | k141_333_15 | -
Succinate-semialdehyde dehydrogenase (NADP) | H2O + Nicotinamide adenine dinucleotide phosphate + Succinic semialdehyde → 2 H+ + Nicotinamide adenine dinucleotide phosphate - reduced + Succinate | cytosol | 1.2.1.16, 1.2.1.79 | k141_333_15 or k141_374_44 | -
L erythro 4 Hydroxyglutamate2 oxoglutarate aminotransferase | 2-Oxoglutarate + L erythro 4 Hydroxyglutamate → 4 Hydroxy 2 oxoglutarate + L-Glutamate | cytosol | 2.6.1.23 | k141_3145_146 or k141_3467_41 or k141_3467_522 | -
L hydroxyproline reductase  NAD | L 1 Pyrroline 3 hydroxy 5 carboxylate + 2 H+ + Nicotinamide adenine dinucleotide - reduced → Trans 4 Hydroxy L proline + Nicotinamide adenine dinucleotide | cytosol | 1.5.1.12, 1.5.1.2 | k141_578_11 | -
L hydroxyproline reductase  NADP | L 1 Pyrroline 3 hydroxy 5 carboxylate + 2 H+ + Nicotinamide adenine dinucleotide phosphate - reduced ⇌ Trans 4 Hydroxy L proline + Nicotinamide adenine dinucleotide phosphate | cytosol | 1.5.1.12, 1.5.1.2 | k141_578_11 | -
Trans-4-Hydroxy-L-proline:NAD+ 5-oxidoreductase Arginine and proline metabolism EC:1.5.1.2 | Trans 4 Hydroxy L proline + Nicotinamide adenine dinucleotide ⇌ L 1 Pyrroline 3 hydroxy 5 carboxylate + 2 H+ + Nicotinamide adenine dinucleotide - reduced | cytosol | 1.5.1.12, 1.5.1.2 | k141_374_44 or k141_578_11 | -
L-1-pyrroline-3-hydroxy-5-carboxylate dehydrogenase | L 1 Pyrroline 3 hydroxy 5 carboxylate + 2 H2O + Nicotinamide adenine dinucleotide → L erythro 4 Hydroxyglutamate + H+ + Nicotinamide adenine dinucleotide - reduced | cytosol | 1.2.1.88, 1.5.1.12 | k141_374_44 | -
PY5CCR | L 1 Pyrroline 3 hydroxy 5 carboxylate + Nicotinamide adenine dinucleotide - reduced + 2 H+ → Trans 4 Hydroxy L proline + Nicotinamide adenine dinucleotide | cytosol | - | k141_578_11 | -
PY5CCR2 | L 1 Pyrroline 3 hydroxy 5 carboxylate + Nicotinamide adenine dinucleotide phosphate - reduced + 2 H+ → Trans 4 Hydroxy L proline + Nicotinamide adenine dinucleotide phosphate | cytosol | - | k141_578_11 | -
PY5CDHE | L 1 Pyrroline 3 hydroxy 5 carboxylate + 2 H2O + Nicotinamide adenine dinucleotide phosphate → L erythro 4 Hydroxyglutamate + H+ + Nicotinamide adenine dinucleotide phosphate - reduced | cytosol | - | k141_374_44 | -

Subsystem: Arginine and proline metabolism